Glycine, serine and threonine metabolism in Geodermatophilus obscurus (strain ATCC 25078 / DSM 43160 / JCM 3152 / G-20)
Subsystem of Path2Models BMID000000141838, a genome-scale metabolic model of Geodermatophilus obscurus (strain ATCC 25078 / DSM 43160 / JCM 3152 / G-20). It holds 37 reactions and 87 genes.
The model assigns no subsystems; reactions are grouped by the KEGG pathway of their KEGG reaction, so a group may be only a fragment of its pathway. Arrows are two-way because the pipeline did not curate directions.

reaction | equation | compartment | EC | gene rule | PMID
MNXR1363_i: L-serine hydro-lyase (adding homocysteine; L-cystathionine-forming) | H2O + L-cystathionine dizwitterion <-> homocysteine zwitterion + L-serine | intracellular | 4.2.1.22 | Gobs_4209 or MetaCyc_GI00_1379_MONOMER or MetaCyc_GI00_4259_MONOMER | -
MNXR949_i: Trimethylaminoacetate:L-homosysteine S-methyltransferase | homocysteine zwitterion + betaine <-> N,N-dimethylglycine zwitterion + L-methionine zwitterion | intracellular | 2.1.1.5 | Gobs_2671 or Gobs_3061 or Gobs_3379 | -
MNXR4486_i: O-phospho-L-serine phosphohydrolase | H2O + O-phospho-L-serine <-> L-serine + phosphate | intracellular | 3.1.3.2, 3.1.3.26, 3.1.3.3, 3.1.3.8 | Gobs_1350 or MetaCyc_GI00_1371_MONOMER | -
MNXR2619_i: 5,10-Methylenetetrahydrofolate:glycine hydroxymethyltransferase | (6R)-5,10-methylenetetrahydrofolate + H2O + glycine <-> L-serine + (6S)-5,6,7,8-tetrahydrofolate | intracellular | 2.1.2.1 | Gobs_2884 or Gobs_3314 or Gobs_3357 or MetaCyc_GI00_2913_MONOMER or MetaCyc_GI00_3352_MONOMER | -
MNXR4812_i: L-serine ammonia-lyase | NH4(+) + pyruvate <-> L-serine | intracellular | 4.2.1.13, 4.3.1.15, 4.3.1.17, 4.3.1.19 | Gobs_2874 or Gobs_0935 or MetaCyc_GI00_2903_MONOMER or MetaCyc_GI00_2921_MONOMER | -
MNXR58187_i: CDP-diacylglycerol:L-serine 3-phosphatidyltransferase | H(+) + CMP + 3-sn-phosphatidyl-L-serine <-> a CDP-diacylglycerol + L-serine | intracellular | 2.7.8.8 | Gobs_4179 or MetaCyc_GI00_4229_MONOMER | -
MNXR5139_i: L-serine hydro-lyase [adding 1-C-(indol-3-yl)glycerol 3-phosphate; L-tryptophan and glyceraldehyde-3-phosphate-forming] | H2O + D-glyceraldehyde 3-phosphate + L-tryptophan zwitterion <-> L-serine + (1S,2R)-1-C-(indol-3-yl)glycerol 3-phosphate(2-) | intracellular | 4.2.1.20 | Gobs_1707 or Gobs_3215 or Gobs_3216 or MetaCyc_GI00_3254_MONOMER or MetaCyc_GI00_3253_MONOMER | -
MNXR35532_i: L-serine hydro-lyase (adding hydrogen sulfide, L-cysteine-forming) | H2O + L-cysteine zwitterion <-> H(+) + L-serine + hydrogen sulfide | intracellular | 4.2.1.22, 4.4.1.1 | Gobs_4209 | -
MNXR5465_i: L-Serine:glyoxylate aminotransferase | L-serine + glyoxylate <-> glycine + 3-hydroxypyruvate | intracellular | 2.6.1.45 | Gobs_2884 or Gobs_3314 | -
MNXR5056_i: L-Allothreonine acetaldehyde-lyase | glycine + acetaldehyde <-> L-allothreonine zwitterion | intracellular | 4.1.2.48, 4.1.2.49, 4.1.2.5 | Gobs_3317 | -
MNXR4772_i: sarcosine:oxygen oxidoreductase (demethylating) | H2O + sarcosine + dioxygen <-> hydrogen peroxide + glycine + formaldehyde | intracellular | 1.5.3.1 | Gobs_1938 or Gobs_2880 or Gobs_2881 or Gobs_2882 or Gobs_2883 or MetaCyc_GI00_2909_MONOMER or MetaCyc_GI00_2910_MONOMER or MetaCyc_GI00_2911_MONOMER or MetaCyc_GI00_2912_MONOMER | -
MNXR59169_i: sarcosine:electron-transfer flavoprotein oxidoreductase (demethylating) | H2O + Electron-transferring flavoprotein + sarcosine <-> a reduced electron-transfer flavoprotein + glycine + formaldehyde | intracellular | 1.5.8.3 | Gobs_1938 or Gobs_2880 or Gobs_2881 or Gobs_2882 or Gobs_2883 | -
MNXR5055_i: L-threonine acetaldehyde-lyase (glycine-forming) | glycine + acetaldehyde <-> L-threonine zwitterion | intracellular | 4.1.2.48, 4.1.2.5 | Gobs_3317 or MetaCyc_GI00_3355_MONOMER | -
MNXR5058_i: L-threonine ammonia-lyase (2-oxobutanoate-forming) | NH4(+) + 2-oxobutanoate <-> L-threonine zwitterion | intracellular | 4.3.1.19 | Gobs_0935 or MetaCyc_GI00_953_MONOMER | -
MNXR5064_i: O-phospho-L-homoserine phosphate-lyase (adding water;L-threonine-forming) | O-phosphonato-L-homoserine(2-) + H2O <-> L-threonine zwitterion + phosphate | intracellular | 4.2.3.1, 4.2.99.2 | Gobs_0781 or Gobs_3076 or Gobs_4152 or MetaCyc_GI00_795_MONOMER or MetaCyc_GI00_4201_MONOMER | -
MNXR5057_i: L-threonine:NAD+ oxidoreductase | 2 H(+) + NADH(2-) + L-2-amino-3-oxobutanoate <-> L-threonine zwitterion + NAD(+) | intracellular | 1.1.1.103 | Gobs_1450 or Gobs_2028 | -
MNXR946_i: p-cumic alcohol:NAD+ oxidoreductase | H2O + betaine aldehyde + NAD(+) <-> 2 H(+) + NADH(2-) + betaine | intracellular | 1.2.1.3, 1.2.1.8 | Gobs_1708 or Gobs_1721 or MetaCyc_GI00_1736_MONOMER or MetaCyc_GI00_1961_MONOMER or MetaCyc_GI00_4443_MONOMER | -
MNXR947_i: p-Cumic alcohol:NADP+ oxidoreductase | H2O + betaine aldehyde + NADP(+) <-> 2 H(+) + betaine + NADPH | intracellular | 1.2.1.8 | Gobs_1708 or Gobs_1721 | -
MNXR4184_i: 3-Phospho-D-glycerate:NAD+ 2-oxidoreductase | H(+) + NADH(2-) + 3-phospho-hydroxypyruvate <-> 3-phospho-D-glycerate + NAD(+) | intracellular | 1.1.1.95 | Gobs_2440 or Gobs_2471 or Gobs_4068 or MetaCyc_GI00_4117_MONOMER | -
MNXR4195_i: 2-Phospho-D-glycerate 2,3-phosphomutase | 3-phospho-D-glycerate <-> 2-phospho-D-glycerate | intracellular | 5.4.2.1, 5.4.2.4 | Gobs_0587 or Gobs_1372 or Gobs_1608 or Gobs_4605 or MetaCyc_GI00_599_MONOMER or MetaCyc_GI00_1394_MONOMER or MetaCyc_GI00_1635_MONOMER or MetaCyc_GI00_2692_MONOMER or MetaCyc_GI00_3499_MONOMER or MetaCyc_GI00_4630_MONOMER | -
MNXR2756_i: ATP:(R)-glycerate 3-phosphotransferase | H(+) + 3-phospho-D-glycerate + ADP <-> D-glycerate + ATP | intracellular | 2.7.1.31 | Gobs_1476 or MetaCyc_GI00_1500_MONOMER | -
MNXR3044_i: L-Homoserine:NAD+ oxidoreductase | H(+) + NADH(2-) + L-aspartate 4-semialdehyde <-> L-homoserine zwitterion + NAD(+) | intracellular | 1.1.1.3 | Gobs_4153 | -
MNXR3047_i: ATP:L-homoserine O-phosphotransferase | H(+) + O-phosphonato-L-homoserine(2-) + ADP <-> ATP + L-homoserine zwitterion | intracellular | 2.7.1.39 | Gobs_4151 or MetaCyc_GI00_4200_MONOMER | -
MNXR3045_i: L-homoserine:NADP+ oxidoreductase | H(+) + L-aspartate 4-semialdehyde + NADPH <-> L-homoserine zwitterion + NADP(+) | intracellular | 1.1.1.3 | Gobs_4153 or MetaCyc_GI00_4202_MONOMER | -
MNXR832_i: L-Aspartate-4-semialdehyde:NADP+ oxidoreductase (phosphorylating) | H(+) + 4-phosphonato-L-aspartic acid(2-) + NADPH <-> L-aspartate 4-semialdehyde + NADP(+) + phosphate | intracellular | 1.2.1.11 | Gobs_0505 or MetaCyc_GI00_516_MONOMER | -
MNXR18214_i: R08558 | H(+) + betaine aldehyde + NADPH <-> NADP(+) + choline | intracellular | 1.1.1.-, 1.1.1.1 | Gobs_1710 | -
MNXR56289_i: choline:acceptor 1-oxidoreductase | choline + an oxidized electron acceptor <-> AH2 + betaine aldehyde | intracellular | 1.1.99.1 | Gobs_1710 or MetaCyc_GI00_1738_MONOMER | -
MNXR1151_i: R08557 | H(+) + NADH(2-) + betaine aldehyde <-> NAD(+) + choline | intracellular | 1.1.1.-, 1.1.1.1, 1.1.99.1 | Gobs_1710 or MetaCyc_GI00_1738_MONOMER | -
MNXR2572_i: dihydrolipoylprotein:NAD+ oxidoreductase | H(+) + NADH(2-) + lipoylprotein <-> dihydrolipoylprotein + NAD(+) | intracellular | 1.8.1.4 | Gobs_2965 or Gobs_3360 or Gobs_4370 | -
MNXR55550_i: S-aminomethyldihydrolipoylprotein:(6S)-tetrahydrofolate aminomethyltransferase (ammonia-forming) | NH4(+) + dihydrolipoylprotein + (6R)-5,10-methylenetetrahydrofolate <-> (6S)-5,6,7,8-tetrahydrofolate + S(8)-aminomethyldihydrolipoylprotein | intracellular | 2.1.2.10 | Gobs_3357 or Gobs_2884 or Gobs_3314 | -
MNXR55549_i: glycine:lipoylprotein oxidoreductase (decarboxylating and acceptor-aminomethylating) | CO(2) + S(8)-aminomethyldihydrolipoylprotein <-> glycine + lipoylprotein | intracellular | 1.4.4.2 | Gobs_2722 | -
MNXR2774_i: glycine:oxygen oxidoreductase (deaminating) | H2O + glycine + dioxygen <-> NH4(+) + hydrogen peroxide + glyoxylate | intracellular | 1.4.3.19, 1.4.3.3 | MetaCyc_GI00_97_MONOMER | -
MNXR1358_i: L-cystathionine cysteine-lyase (deaminating; 2-oxobutanoate-forming) | H2O + L-cystathionine dizwitterion <-> NH4(+) + 2-oxobutanoate + L-cysteine zwitterion | intracellular | 4.4.1.1 | Gobs_4046 or MetaCyc_GI00_4259_MONOMER | -
MNXR314_i: aminoacetone:oxygen oxidoreductase(deaminating) | NH4(+) + hydrogen peroxide + methylglyoxal <-> ammonioacetone + H2O + dioxygen | intracellular | 1.4.3.21, 1.4.3.4 | Gobs_1742 or Gobs_1923 or MetaCyc_GI00_1770_MONOMER or MetaCyc_GI00_1951_MONOMER | -
MNXR861_i: ATP:L-aspartate 4-phosphotransferase | ATP + L-aspartate(1-) <-> 4-phosphonato-L-aspartic acid(2-) + ADP | intracellular | 2.7.2.4 | Gobs_0504 or MetaCyc_GI00_185_MONOMER or MetaCyc_GI00_515_MONOMER | -
MNXR32268_i: 3-Phosphoserine:2-oxoglutarate aminotransferase | 2-oxoglutarate + O-phospho-L-serine <-> 3-phospho-hydroxypyruvate + L-glutamate | intracellular | 2.6.1.52 | Gobs_0829 or MetaCyc_GI00_843_MONOMER | -
MNXR7024_i: Creatine amidinohydrolase | H2O + creatine zwitterion <-> urea + sarcosine | intracellular | 3.5.3.3 | - | -